# Metabolic pathways - Sediminibacillus dalangtanensis (part 3 of 7)
KEGG pathway sedd01100
Organism: Sediminibacillus dalangtanensis (Prokaryotes > Bacteria > Bacilli > Sediminibacillus)
Projected from a reference pathway through KEGG orthologs, so not all of it need apply to this organism.

Histidine degradation, histidine => N-formiminoglutamate => glutamate (module M00045, complete in this genome):
2) Urocanate <=> 4-Imidazolone-5-propanoate. 4-Imidazolone-5-propanoate <=> Urocanate + H2O (R02914, EC 4.2.1.49). Catalysed by urocanate hydratase: hutU (ERJ70_01810).
3) 4-Imidazolone-5-propanoate <=> N-Formimino-L-glutamate. 4-Imidazolone-5-propanoate + H2O <=> N-Formimino-L-glutamate (R02288, EC 3.5.2.7). Catalysed by imidazolonepropionase: ERJ70_01815.
4) N-Formimino-L-glutamate <=> N-Formyl-L-glutamate. Reaction R02286. No gene is listed for this step.
5) N-Formyl-L-glutamate <=> L-Glutamate. Reaction R00525. No gene is listed for this step.
* Alternative to steps 4-5: N-Formimino-L-glutamate <=> L-Glutamate. N-Formimino-L-glutamate + H2O <=> L-Glutamate + Formamide (R02285, EC 3.5.3.8). Catalysed by formiminoglutamase: ERJ70_01820.

Glycine cleavage system (module M00621, complete in this genome):
1) Glycine + Lipoylprotein <=> [Protein]-S8-aminomethyldihydrolipoyllysine + CO2 (R03425, EC 1.4.4.2). Catalysed by glycine cleavage system P protein (glycine dehydrogenase) subunit 1: ERJ70_11165; glycine cleavage system P protein (glycine dehydrogenase) subunit 2: ERJ70_11160.
2) [Protein]-S8-aminomethyldihydrolipoyllysine + Tetrahydrofolate <=> Dihydrolipoylprotein + 5,10-Methylenetetrahydrofolate + Ammonia (R04125, EC 2.1.2.10). Catalysed by glycine cleavage system T protein (aminomethyltransferase): gcvT (ERJ70_11170).
3) Dihydrolipoylprotein <=> Lipoylprotein. Dihydrolipoylprotein + NAD+ <=> Lipoylprotein + NADH + H+ (R03815, EC 1.8.1.4). Catalysed by dihydrolipoyl dehydrogenase: lpdA.
4) From the substrate of step 2: Glycine + Tetrahydrofolate <=> Ammonia + 5,10-Methylenetetrahydrofolate. Glycine + Tetrahydrofolate + NAD+ <=> 5,10-Methylenetetrahydrofolate + Ammonia + CO2 + NADH + H+ (R01221, EC 1.4.1.27). Catalysed by glycine cleavage system P protein (glycine dehydrogenase) subunit 1: ERJ70_11165; glycine cleavage system P protein (glycine dehydrogenase) subunit 2: ERJ70_11160; dihydrolipoyl dehydrogenase: lpdA; glycine cleavage system T protein (aminomethyltransferase): gcvT; glycine cleavage system H protein: gcvH (ERJ70_13515).

Galactose degradation, Leloir pathway, galactose => alpha-D-glucose-1P (module M00632, complete in this genome):
1) D-Galactose <=> alpha-D-Galactose (R10619, EC 5.1.3.3). Catalysed by aldose 1-epimerase: ERJ70_17960.
2) alpha-D-Galactose <=> alpha-D-Galactose 1-phosphate. ATP + alpha-D-Galactose <=> ADP + alpha-D-Galactose 1-phosphate (R01092, EC 2.7.1.6). Catalysed by galactokinase: ERJ70_17945.
3) alpha-D-Galactose 1-phosphate + UDP-glucose <=> UDP-alpha-D-galactose + D-Glucose 1-phosphate. UDP-glucose + alpha-D-Galactose 1-phosphate <=> D-Glucose 1-phosphate + UDP-alpha-D-galactose (R00955, EC 2.7.7.12). Catalysed by UDPglucose--hexose-1-phosphate uridylyltransferase: galT (ERJ70_17955).
4) UDP-alpha-D-galactose <=> UDP-glucose. UDP-glucose <=> UDP-alpha-D-galactose (R00291, EC 5.1.3.2). Catalysed by UDP-glucose 4-epimerase: galE (ERJ70_17950).

Leucine biosynthesis, 2-oxoisovalerate => 2-oxoisocaproate (module M00432, complete in this genome):
1) 3-Methyl-2-oxobutanoic acid + Acetyl-CoA <=> alpha-Isopropylmalate. alpha-Isopropylmalate + CoA <=> Acetyl-CoA + 3-Methyl-2-oxobutanoic acid + H2O (R01213, EC 2.3.3.13). Catalysed by 2-isopropylmalate synthase: ERJ70_07785.
2) alpha-Isopropylmalate => (2R,3S)-3-Isopropylmalate. alpha-Isopropylmalate <=> 2-Isopropylmaleate + H2O (R03968, EC 4.2.1.33). Catalysed by 3-isopropylmalate/(R)-2-methylmalate dehydratase large subunit: leuC (ERJ70_07775); 3-isopropylmalate/(R)-2-methylmalate dehydratase small subunit: leuD (ERJ70_07770). Then: (2R,3S)-3-Isopropylmalate <=> 2-Isopropylmaleate + H2O (R04001, EC 4.2.1.33). Catalysed by 3-isopropylmalate/(R)-2-methylmalate dehydratase large subunit: leuC; 3-isopropylmalate/(R)-2-methylmalate dehydratase small subunit: leuD.
3) (2R,3S)-3-Isopropylmalate <=> 4-Methyl-2-oxopentanoate. (2R,3S)-3-Isopropylmalate + NAD+ <=> (2S)-2-Isopropyl-3-oxosuccinate + NADH + H+ (R04426, EC 1.1.1.85). Catalysed by 3-isopropylmalate dehydrogenase: leuB (ERJ70_07780). Then: 4-Methyl-2-oxopentanoate + CO2 <=> (2S)-2-Isopropyl-3-oxosuccinate (R01652). Non-enzymatic.

Fatty acid biosynthesis, initiation (module M00082, complete in this genome):
1) Acetyl-CoA <=> Malonyl-CoA. ATP + Acetyl-CoA + HCO3- <=> ADP + Orthophosphate + Malonyl-CoA (R00742, EC 6.4.1.2). Catalysed by acetyl-CoA carboxylase, biotin carboxylase subunit: ERJ70_09575, accC (ERJ70_11065); acetyl-CoA carboxylase carboxyl transferase subunit alpha: accA (ERJ70_12595); acetyl-CoA carboxylase carboxyl transferase subunit beta: ERJ70_12600; acetyl-CoA carboxylase biotin carboxyl carrier protein: ERJ70_09580, accB (ERJ70_11070).
2) Malonyl-CoA <=> Malonyl-[acyl-carrier protein]. Malonyl-CoA + Acyl-carrier protein <=> CoA + Malonyl-[acyl-carrier protein] (R01626, EC 2.3.1.39). Catalysed by [acyl-carrier-protein] S-malonyltransferase: fabD (ERJ70_08745).
3) From the substrate of step 1: Acetyl-CoA <=> Acetyl-[acyl-carrier protein]. Reaction R01624. No gene is listed for this step.
4) Acetyl-[acyl-carrier protein] + Malonyl-[acyl-carrier protein] <=> Acetoacetyl-[acp]. Reaction R04355 (fabF), as in step 1 of module M00083.
* Alternative to steps 3-4: Acetyl-CoA + Malonyl-[acyl-carrier protein] <=> Acetoacetyl-[acp]. Acetyl-CoA + Malonyl-[acyl-carrier protein] <=> Acetoacetyl-[acp] + CoA + CO2 (R10707, EC 2.3.1.180). Catalysed by 3-oxoacyl-[acyl-carrier-protein] synthase III: fabH (ERJ70_04830).

Proline metabolism (module M00972, complete in this genome):
1) L-Ornithine <=> L-Glutamate 5-semialdehyde. L-Ornithine + 2-Oxoglutarate <=> L-Glutamate 5-semialdehyde + L-Glutamate (R00667, EC 2.6.1.13). Catalysed by ornithine--oxo-acid transaminase: ERJ70_04730.
2) L-Glutamate 5-semialdehyde <=> (S)-1-Pyrroline-5-carboxylate. L-Glutamate 5-semialdehyde <=> (S)-1-Pyrroline-5-carboxylate + H2O (R03314). Non-enzymatic.
3) (S)-1-Pyrroline-5-carboxylate <=> L-Proline. L-Proline + NAD+ <=> (S)-1-Pyrroline-5-carboxylate + NADH + H+ (R01248, EC 1.5.1.2). Catalysed by pyrroline-5-carboxylate reductase: ERJ70_00990, proC (ERJ70_19165). Alternatively: L-Proline + NADP+ <=> (S)-1-Pyrroline-5-carboxylate + NADPH + H+ (R01251, EC 1.5.1.2). Catalysed by pyrroline-5-carboxylate reductase: ERJ70_00990, proC.
4) L-Proline <=> (S)-1-Pyrroline-5-carboxylate. L-Proline + Quinone <=> (S)-1-Pyrroline-5-carboxylate + Hydroquinone (R01253, EC 1.5.5.2). Catalysed by proline dehydrogenase: ERJ70_13540.

Thiamine salvage pathway, HMP/HET => TMP (module M00899, complete in this genome):
1) 5-(2-Hydroxyethyl)-4-methylthiazole <=> 4-Methyl-5-(2-phosphooxyethyl)thiazole. ATP + 5-(2-Hydroxyethyl)-4-methylthiazole <=> ADP + 4-Methyl-5-(2-phosphooxyethyl)thiazole (R04448, EC 2.7.1.50). Catalysed by hydroxyethylthiazole kinase: thiM (ERJ70_01045).
2) New starting compound: 4-Amino-5-hydroxymethyl-2-methylpyrimidine <=> 4-Amino-2-methyl-5-(phosphooxymethyl)pyrimidine. ATP + 4-Amino-5-hydroxymethyl-2-methylpyrimidine <=> ADP + 4-Amino-2-methyl-5-(phosphooxymethyl)pyrimidine (R03471, EC 2.7.1.49). Catalysed by hydroxymethylpyrimidine/phosphomethylpyrimidine kinase: thiD (ERJ70_01040), thiD (ERJ70_01075).
3) 4-Amino-2-methyl-5-(phosphooxymethyl)pyrimidine <=> 4-Amino-5-hydroxymethyl-2-methylpyrimidine diphosphate. ATP + 4-Amino-2-methyl-5-(phosphooxymethyl)pyrimidine <=> ADP + 4-Amino-5-hydroxymethyl-2-methylpyrimidine diphosphate (R04509, EC 2.7.4.7). Catalysed by hydroxymethylpyrimidine/phosphomethylpyrimidine kinase: thiD.
4) 4-Amino-5-hydroxymethyl-2-methylpyrimidine diphosphate + 4-Methyl-5-(2-phosphooxyethyl)thiazole <=> Thiamin monophosphate. 4-Amino-5-hydroxymethyl-2-methylpyrimidine diphosphate + 4-Methyl-5-(2-phosphooxyethyl)thiazole <=> Diphosphate + Thiamin monophosphate (R03223, EC 2.5.1.3). Catalysed by thiamine-phosphate pyrophosphorylase: ERJ70_01050.

C10-C20 isoprenoid biosynthesis, bacteria (module M00364, complete in this genome):
1) Dimethylallyl diphosphate + Isopentenyl diphosphate <=> Geranyl diphosphate. Dimethylallyl diphosphate + Isopentenyl diphosphate <=> Diphosphate + Geranyl diphosphate (R01658, EC 2.5.1.1). Catalysed by geranylgeranyl diphosphate synthase, type II: ERJ70_11035.
2) Geranyl diphosphate + Isopentenyl diphosphate <=> trans,trans-Farnesyl diphosphate. Geranyl diphosphate + Isopentenyl diphosphate <=> Diphosphate + trans,trans-Farnesyl diphosphate (R02003, EC 2.5.1.10). Catalysed by geranylgeranyl diphosphate synthase, type II: ERJ70_11035.
3) trans,trans-Farnesyl diphosphate + Isopentenyl diphosphate <=> Geranylgeranyl diphosphate. trans,trans-Farnesyl diphosphate + Isopentenyl diphosphate <=> Diphosphate + Geranylgeranyl diphosphate (R02061, EC 2.5.1.29). Catalysed by geranylgeranyl diphosphate synthase, type II: ERJ70_11035.

Proline biosynthesis, glutamate => proline (module M00015, complete in this genome):
1) L-Glutamate <=> L-Glutamyl 5-phosphate. ATP + L-Glutamate <=> ADP + L-Glutamyl 5-phosphate (R00239, EC 2.7.2.11). Catalysed by glutamate 5-kinase: ERJ70_09780.
2) L-Glutamyl 5-phosphate <=> L-Glutamate 5-semialdehyde. L-Glutamate 5-semialdehyde + Orthophosphate + NADP+ <=> L-Glutamyl 5-phosphate + NADPH + H+ (R03313, EC 1.2.1.41). Catalysed by glutamate-5-semialdehyde dehydrogenase: ERJ70_09785.
3) L-Glutamate 5-semialdehyde <=> (S)-1-Pyrroline-5-carboxylate. L-Glutamate 5-semialdehyde <=> (S)-1-Pyrroline-5-carboxylate + H2O (R03314). Non-enzymatic.
4) (S)-1-Pyrroline-5-carboxylate <=> L-Proline. Reaction R01251 (ERJ70_00990, proC), as in step 3 of module M00972.

UDP-Glc biosynthesis, Glc => UDP-Glc (module M00549, complete in this genome):
1) alpha-D-Glucose <=> alpha-D-Glucose 6-phosphate. Reaction R01786 (ERJ70_11255, ERJ70_18855), as in step 1 of module M00001.
2) alpha-D-Glucose 6-phosphate <=> D-Glucose 1-phosphate. D-Glucose 1-phosphate <=> alpha-D-Glucose 6-phosphate (R00959, EC 5.4.2.2). Catalysed by phosphoglucomutase: ERJ70_17590.
3) D-Glucose 1-phosphate <=> UDP-glucose. UTP + D-Glucose 1-phosphate <=> Diphosphate + UDP-glucose (R00289, EC 2.7.7.9). Catalysed by UTP--glucose-1-phosphate uridylyltransferase: galU (ERJ70_02555).

Betaine biosynthesis, choline => betaine (module M00555, complete in this genome):
1) Choline <=> Betaine aldehyde. Choline + Acceptor <=> Betaine aldehyde + Reduced acceptor (R01025, EC 1.1.99.1). Catalysed by choline dehydrogenase: betA (ERJ70_01880).
2) Betaine aldehyde <=> Betaine. Betaine aldehyde + NAD+ + H2O <=> Betaine + NADH + 2 H+ (R02565, EC 1.2.1.8). Catalysed by betaine-aldehyde dehydrogenase: betB (ERJ70_01875). Alternatively: Betaine aldehyde + NADP+ + H2O <=> Betaine + NADPH + 2 H+ (R02566, EC 1.2.1.8). Catalysed by betaine-aldehyde dehydrogenase: betB.

Arginine biosynthesis, ornithine => arginine (module M00844, complete in this genome):
1) Carbamoyl phosphate + L-Ornithine <=> L-Citrulline. Carbamoyl phosphate + L-Ornithine <=> Orthophosphate + L-Citrulline (R01398, EC 2.1.3.3). Catalysed by ornithine carbamoyltransferase: argF (ERJ70_01210).
2) L-Citrulline + L-Aspartate <=> N-(L-Arginino)succinate. ATP + L-Citrulline + L-Aspartate <=> AMP + Diphosphate + N-(L-Arginino)succinate (R01954, EC 6.3.4.5). Catalysed by argininosuccinate synthase: ERJ70_01190.
3) N-(L-Arginino)succinate <=> L-Arginine + Fumarate. N-(L-Arginino)succinate <=> Fumarate + L-Arginine (R01086, EC 4.3.2.1). Catalysed by argininosuccinate lyase: argH (ERJ70_01195).

Lipoic acid biosynthesis, animals and bacteria, octanoyl-ACP => dihydrolipoyl-H => dihydrolipoyl-E2 (module M00883, complete in this genome):
1) Octanoyl-[acp] <=> [Glycine cleavage system H]-N6-octanoyl-L-lysine. Octanoyl-[acp] + Glycine cleavage system H <=> [Glycine cleavage system H]-N6-octanoyl-L-lysine + Acyl-carrier protein (R12428, EC 2.3.1.181). Catalysed by lipoyl(octanoyl) transferase: ERJ70_15825.
2) [Glycine cleavage system H]-N6-octanoyl-L-lysine <=> Dihydrolipoylprotein. [Glycine cleavage system H]-N6-octanoyl-L-lysine + [Fe-S] cluster scaffold protein carrying a [4Fe-4S]2+ cluster + 2 S-Adenosyl-L-methionine + 2 Reduced [2Fe-2S] ferredoxin + 8 H+ <=> Dihydrolipoylprotein + [Fe-S] cluster scaffold protein + 2 Hydrogen sulfide + 4 Fe2+ + 2 L-Methionine + 2 5'-Deoxyadenosine + 2 Oxidized [2Fe-2S] ferredoxin (R12424, EC 2.8.1.8). Catalysed by lipoyl synthase: lipA (ERJ70_15830).
3) Dihydrolipoylprotein <=> Enzyme N6-(dihydrolipoyl)lysine. Dihydrolipoylprotein + Lipoyl-carrier protein E2 <=> Glycine cleavage system H + Enzyme N6-(dihydrolipoyl)lysine (R12432, EC 2.3.1.204). Catalysed by lipoyl-[GcvH]:protein N-lipoyltransferase: ERJ70_17430.

Cysteine biosynthesis, serine => cysteine (module M00021, complete in this genome):
1) L-Serine <=> O-Acetyl-L-serine. L-Serine + Acetyl-CoA <=> O-Acetyl-L-serine + CoA (R00586, EC 2.3.1.30). Catalysed by serine O-acetyltransferase: cysE (ERJ70_19740).
2) O-Acetyl-L-serine + Hydrogen sulfide <=> L-Cysteine. O-Acetyl-L-serine + Hydrogen sulfide <=> L-Cysteine + Acetate (R00897, EC 2.5.1.47). Catalysed by cysteine synthase: cysK (ERJ70_19580).

Phosphate acetyltransferase-acetate kinase pathway, acetyl-CoA => acetate (module M00579, complete in this genome):
1) Acetyl-CoA <=> Acetyl phosphate. Acetyl-CoA + Orthophosphate <=> CoA + Acetyl phosphate (R00230, EC 2.3.1.8). Catalysed by phosphate acetyltransferase: pta (ERJ70_17440).
2) Acetyl phosphate <=> Acetate. ATP + Acetate <=> ADP + Acetyl phosphate (R00315, EC 2.7.2.1). Catalysed by acetate kinase: ERJ70_12705.

UDP-ManNAcA biosynthesis, UDP-GlcNAc => UDP-ManNAcA (module M01014, complete in this genome):
1) UDP-N-acetyl-alpha-D-glucosamine <=> UDP-N-acetyl-D-mannosamine (R00420, EC 5.1.3.14). Catalysed by UDP-N-acetylglucosamine 2-epimerase (non-hydrolysing): ERJ70_16700, ERJ70_17175.
2) UDP-N-acetyl-D-mannosamine <=> UDP-N-acetyl-D-mannosaminouronate. UDP-N-acetyl-D-mannosamine + 2 NAD+ + H2O <=> UDP-N-acetyl-D-mannosaminouronate + 2 NADH + 2 H+ (R03317, EC 1.1.1.336). Catalysed by UDP-N-acetyl-D-mannosaminuronic acid dehydrogenase: ERJ70_16730.

beta-Oxidation (module M00087, partly present):
1) Palmitoyl-CoA <=> trans-Hexadec-2-enoyl-CoA. Reaction R01279. No gene is listed for this step.
2) trans-Hexadec-2-enoyl-CoA <=> (S)-3-Hydroxyhexadecanoyl-CoA. (S)-3-Hydroxyhexadecanoyl-CoA <=> trans-Hexadec-2-enoyl-CoA + H2O (R04738, EC 4.2.1.17). Catalysed by enoyl-CoA hydratase: ERJ70_12335.
3) (S)-3-Hydroxyhexadecanoyl-CoA <=> 3-Oxopalmitoyl-CoA. (S)-3-Hydroxyhexadecanoyl-CoA + NAD+ <=> 3-Oxopalmitoyl-CoA + NADH + H+ (R04737, EC 1.1.1.35). Catalysed by 3-hydroxyacyl-CoA dehydrogenase: ERJ70_13535.
4) 3-Oxopalmitoyl-CoA <=> Tetradecanoyl-CoA + Acetyl-CoA. Tetradecanoyl-CoA + Acetyl-CoA <=> CoA + 3-Oxopalmitoyl-CoA (R03991, EC 2.3.1.16). Catalysed by acetyl-CoA acyltransferase: ERJ70_13530.
5) Tetradecanoyl-CoA <=> trans-Tetradec-2-enoyl-CoA. Reaction R03990. No gene is listed for this step.
6) trans-Tetradec-2-enoyl-CoA <=> (S)-3-Hydroxytetradecanoyl-CoA. (S)-3-Hydroxytetradecanoyl-CoA <=> trans-Tetradec-2-enoyl-CoA + H2O (R04740, EC 4.2.1.17). Catalysed by enoyl-CoA hydratase: ERJ70_12335.
7) (S)-3-Hydroxytetradecanoyl-CoA <=> 3-Oxotetradecanoyl-CoA. (S)-3-Hydroxytetradecanoyl-CoA + NAD+ <=> 3-Oxotetradecanoyl-CoA + NADH (R04739, EC 1.1.1.35). Catalysed by 3-hydroxyacyl-CoA dehydrogenase: ERJ70_13535.
8) 3-Oxotetradecanoyl-CoA <=> Lauroyl-CoA + Acetyl-CoA. Lauroyl-CoA + Acetyl-CoA <=> CoA + 3-Oxotetradecanoyl-CoA (R03858, EC 2.3.1.16). Catalysed by acetyl-CoA acyltransferase: ERJ70_13530.
9) Lauroyl-CoA <=> 2-trans-Dodecenoyl-CoA. Reaction R03857. No gene is listed for this step.
10) 2-trans-Dodecenoyl-CoA <=> (S)-3-Hydroxydodecanoyl-CoA. (S)-3-Hydroxydodecanoyl-CoA <=> 2-trans-Dodecenoyl-CoA + H2O (R04170, EC 4.2.1.17). Catalysed by enoyl-CoA hydratase: ERJ70_12335.
11) (S)-3-Hydroxydodecanoyl-CoA <=> 3-Oxododecanoyl-CoA. (S)-3-Hydroxydodecanoyl-CoA + NAD+ <=> 3-Oxododecanoyl-CoA + NADH + H+ (R04741, EC 1.1.1.35). Catalysed by 3-hydroxyacyl-CoA dehydrogenase: ERJ70_13535.
12) 3-Oxododecanoyl-CoA <=> Decanoyl-CoA + Acetyl-CoA. Decanoyl-CoA + Acetyl-CoA <=> CoA + 3-Oxododecanoyl-CoA (R04742, EC 2.3.1.16). Catalysed by acetyl-CoA acyltransferase: ERJ70_13530.
13) Decanoyl-CoA <=> trans-Dec-2-enoyl-CoA. Reaction R04754. No gene is listed for this step.
14) trans-Dec-2-enoyl-CoA <=> (S)-Hydroxydecanoyl-CoA. (S)-Hydroxydecanoyl-CoA <=> trans-Dec-2-enoyl-CoA + H2O (R04744, EC 4.2.1.17). Catalysed by enoyl-CoA hydratase: ERJ70_12335.
15) (S)-Hydroxydecanoyl-CoA <=> 3-Oxodecanoyl-CoA. (S)-Hydroxydecanoyl-CoA + NAD+ <=> 3-Oxodecanoyl-CoA + NADH + H+ (R04743, EC 1.1.1.35). Catalysed by 3-hydroxyacyl-CoA dehydrogenase: ERJ70_13535.
16) 3-Oxodecanoyl-CoA <=> Octanoyl-CoA + Acetyl-CoA. Octanoyl-CoA + Acetyl-CoA <=> CoA + 3-Oxodecanoyl-CoA (R03778, EC 2.3.1.16). Catalysed by acetyl-CoA acyltransferase: ERJ70_13530.
17) Octanoyl-CoA <=> trans-Oct-2-enoyl-CoA. Reaction R03777. No gene is listed for this step.
18) trans-Oct-2-enoyl-CoA <=> (S)-3-Hydroxyoctanoyl-CoA. (S)-3-Hydroxyoctanoyl-CoA <=> trans-Oct-2-enoyl-CoA + H2O (R04746, EC 4.2.1.17). Catalysed by enoyl-CoA hydratase: ERJ70_12335.
19) (S)-3-Hydroxyoctanoyl-CoA <=> 3-Oxooctanoyl-CoA. (S)-3-Hydroxyoctanoyl-CoA + NAD+ <=> 3-Oxooctanoyl-CoA + NADH + H+ (R04745, EC 1.1.1.35). Catalysed by 3-hydroxyacyl-CoA dehydrogenase: ERJ70_13535.
20) 3-Oxooctanoyl-CoA <=> Hexanoyl-CoA + Acetyl-CoA. Hexanoyl-CoA + Acetyl-CoA <=> CoA + 3-Oxooctanoyl-CoA (R04747, EC 2.3.1.16). Catalysed by acetyl-CoA acyltransferase: ERJ70_13530.
21) Hexanoyl-CoA <=> trans-Hex-2-enoyl-CoA. Hexanoyl-CoA + FAD <=> trans-Hex-2-enoyl-CoA + FADH2 (R04751, EC 1.3.8.1). Catalysed by butyryl-CoA dehydrogenase: ERJ70_17315.
22) trans-Hex-2-enoyl-CoA <=> (S)-Hydroxyhexanoyl-CoA. Reaction R04749. No gene is listed for this step.
23) (S)-Hydroxyhexanoyl-CoA <=> 3-Oxohexanoyl-CoA. (S)-Hydroxyhexanoyl-CoA + NAD+ <=> 3-Oxohexanoyl-CoA + NADH + H+ (R04748, EC 1.1.1.35). Catalysed by 3-hydroxyacyl-CoA dehydrogenase: ERJ70_13535.
24) 3-Oxohexanoyl-CoA <=> Butanoyl-CoA + Acetyl-CoA. Acetyl-CoA + Butanoyl-CoA <=> CoA + 3-Oxohexanoyl-CoA (R01177, EC 2.3.1.16, 2.3.1.9). Catalysed by acetyl-CoA C-acetyltransferase: ERJ70_15240, ERJ70_17330; acetyl-CoA acyltransferase: ERJ70_13530.
25) Butanoyl-CoA <=> Crotonoyl-CoA. Butanoyl-CoA + FAD <=> FADH2 + Crotonoyl-CoA (R01175, EC 1.3.8.1). Catalysed by butyryl-CoA dehydrogenase: ERJ70_17315.
26) Crotonoyl-CoA <=> (S)-3-Hydroxybutanoyl-CoA. (S)-3-Hydroxybutanoyl-CoA <=> Crotonoyl-CoA + H2O (R03026, EC 4.2.1.150, 4.2.1.17). Catalysed by short-chain-enoyl-CoA hydratase: ERJ70_09590; enoyl-CoA hydratase: ERJ70_12335.
27) (S)-3-Hydroxybutanoyl-CoA <=> Acetoacetyl-CoA. (S)-3-Hydroxybutanoyl-CoA + NAD+ <=> Acetoacetyl-CoA + NADH + H+ (R01975, EC 1.1.1.35). Catalysed by 3-hydroxyacyl-CoA dehydrogenase: ERJ70_13535.
28) Acetoacetyl-CoA <=> Acetyl-CoA. 2 Acetyl-CoA <=> CoA + Acetoacetyl-CoA (R00238, EC 2.3.1.16, 2.3.1.9). Catalysed by acetyl-CoA C-acetyltransferase: ERJ70_15240, ERJ70_17330; acetyl-CoA acyltransferase: ERJ70_13530.

Pentose phosphate pathway (Pentose phosphate cycle) (module M00004, partly present):
1) beta-D-Glucose 6-phosphate <=> D-Glucono-1,5-lactone 6-phosphate. Reaction R02736 (ERJ70_15450), as in step 1 of module M00006. Alternatively: Reaction R10907 (ERJ70_15450), as in step 1 of module M00006.
2) D-Glucono-1,5-lactone 6-phosphate <=> 6-Phospho-D-gluconate. Reaction R02035 (ERJ70_06075), as in step 2 of module M00006.
3) 6-Phospho-D-gluconate <=> D-Ribulose 5-phosphate. Reaction R01528 (gnd, gndA), as in step 3 of module M00006. Alternatively: Reaction R10221 (gnd, gndA), as in step 3 of module M00006.
4) D-Ribulose 5-phosphate <=> D-Xylulose 5-phosphate (R01529, EC 5.1.3.1). Catalysed by ribulose-phosphate 3-epimerase: ERJ70_08690, rpe (ERJ70_15200).
5) From the product of step 3: D-Ribulose 5-phosphate <=> D-Ribose 5-phosphate. D-Ribose 5-phosphate <=> D-Ribulose 5-phosphate (R01056, EC 5.3.1.6). Catalysed by ribose 5-phosphate isomerase A: rpiA (ERJ70_13845); ribose 5-phosphate isomerase B: rpiB (ERJ70_17205).
6) D-Ribose 5-phosphate + D-Xylulose 5-phosphate <=> Sedoheptulose 7-phosphate + D-Glyceraldehyde 3-phosphate. Sedoheptulose 7-phosphate + D-Glyceraldehyde 3-phosphate <=> D-Ribose 5-phosphate + D-Xylulose 5-phosphate (R01641, EC 2.2.1.1). Catalysed by transketolase: tkt (ERJ70_09415).
7) Sedoheptulose 7-phosphate + D-Glyceraldehyde 3-phosphate <=> D-Erythrose 4-phosphate + D-Fructose 6-phosphate. Reaction R08575. No gene is listed for this step.
8) D-Erythrose 4-phosphate + D-Xylulose 5-phosphate <=> D-Fructose 6-phosphate + D-Glyceraldehyde 3-phosphate. D-Fructose 6-phosphate + D-Glyceraldehyde 3-phosphate <=> D-Erythrose 4-phosphate + D-Xylulose 5-phosphate (R01067, EC 2.2.1.1). Catalysed by transketolase: tkt.
9) D-Fructose 6-phosphate <=> alpha-D-Glucose 6-phosphate. Reaction R13199 (ERJ70_13225), as in step 2 of module M00001.
10) alpha-D-Glucose 6-phosphate <=> beta-D-Glucose 6-phosphate (R02739, EC 5.3.1.9). Catalysed by glucose-6-phosphate isomerase: ERJ70_13225.

Heme biosynthesis, plants and bacteria, glutamate => heme (module M00121, partly present):
1) L-Glutamate <=> L-Glutamyl-tRNA(Glu). tRNA(Glu) + L-Glutamate + ATP <=> L-Glutamyl-tRNA(Glu) + Diphosphate + AMP (R05578, EC 6.1.1.24). Catalysed by nondiscriminating glutamyl-tRNA synthetase: ERJ70_19735.
2) L-Glutamyl-tRNA(Glu) <=> (S)-4-Amino-5-oxopentanoate. Reaction R04109 (ERJ70_12195), as in step 1 of module M00926.
3) (S)-4-Amino-5-oxopentanoate <=> 5-Aminolevulinate. Reaction R02272 (ERJ70_03075, hemL), as in step 2 of module M00926.
4) 5-Aminolevulinate <=> Porphobilinogen. Reaction R00036 (hemB), as in step 3 of module M00926.
5) Porphobilinogen <=> Hydroxymethylbilane. Reaction R00084 (hemC), as in step 4 of module M00926.
6) Hydroxymethylbilane <=> Uroporphyrinogen III. Reaction R03165 (ERJ70_12180), as in step 5 of module M00926.
7) Uroporphyrinogen III <=> Coproporphyrinogen III. Reaction R03197 (hemE), as in step 6 of module M00926.
8) Coproporphyrinogen III <=> Protoporphyrinogen IX. Reaction R03220 or R06895. No gene is listed for this step.
9) Protoporphyrinogen IX <=> Protoporphyrin. Protoporphyrinogen IX + 3 Oxygen <=> Protoporphyrin + 3 Hydrogen peroxide (R03222, EC 1.3.3.4). Catalysed by protoporphyrinogen/coproporphyrinogen III oxidase: hemY.
10) Protoporphyrin <=> Heme. Protoporphyrin + Fe2+ <=> Heme + 2 H+ (R00310, EC 4.98.1.1). Catalysed by protoporphyrin/coproporphyrin ferrochelatase: hemH.

Reductive citrate cycle (Arnon-Buchanan cycle) (module M00173, partly present):
1) Acetyl-CoA <=> Pyruvate. Reaction R01196 or R10866. No gene is listed for this step.
2) Pyruvate <=> Phosphoenolpyruvate. ATP + Pyruvate + H2O <=> AMP + Phosphoenolpyruvate + Orthophosphate (R00199, EC 2.7.9.2). Catalysed by pyruvate, water dikinase: ppsA (ERJ70_03235).
3) Phosphoenolpyruvate <=> Oxaloacetate. Orthophosphate + Oxaloacetate <=> H2O + Phosphoenolpyruvate + CO2 (R00345, EC 4.1.1.31). Catalysed by phosphoenolpyruvate carboxylase: ERJ70_02570.
4) Oxaloacetate <=> (S)-Malate. Reaction R00342 (mdh), as in step 10 of module M00009.
5) (S)-Malate <=> Fumarate. Reaction R01082 (fumC), as in step 9 of module M00009.
6) Fumarate <=> Succinate. Reaction R02164 (sdhA, sdhB, ERJ70_12305), as in step 8 of module M00009.
7) Succinate <=> Succinyl-CoA. Reaction R00405 (sucD, sucC), as in step 7 of module M00009.
8) Succinyl-CoA <=> 2-Oxoglutarate. Reaction R01197. No gene is listed for this step.
9) 2-Oxoglutarate <=> Isocitrate. Reaction R00267 (ERJ70_12560), as in step 3 of module M00009.
10) Isocitrate <=> cis-Aconitate. Reaction R01900 (acnA, ERJ70_10835), as in step 2 of module M00009.
11) cis-Aconitate <=> Citrate. Reaction R01325 (acnA, ERJ70_10835), as in step 2 of module M00009.
12) Citrate <=> (3S)-Citryl-CoA. Reaction R01322. No gene is listed for this step.
13) (3S)-Citryl-CoA <=> Oxaloacetate + Acetyl-CoA. Reaction R00354. No gene is listed for this step.

Methionine biosynthesis, aspartate => homoserine => methionine (module M00017, partly present):
1) L-Aspartate <=> 4-Phospho-L-aspartate. Reaction R00480 (dapG, ERJ70_10995), as in step 1 of module M00018.
2) 4-Phospho-L-aspartate <=> L-Aspartate 4-semialdehyde. Reaction R02291 (asd), as in step 2 of module M00018.
3) L-Aspartate 4-semialdehyde <=> L-Homoserine. Reaction R01773 (ERJ70_13360, ERJ70_14010), as in step 3 of module M00018. Alternatively: Reaction R01775 (ERJ70_13360, ERJ70_14010), as in step 3 of module M00018.
4) L-Homoserine <=> O-Succinyl-L-homoserine. Succinyl-CoA + L-Homoserine <=> CoA + O-Succinyl-L-homoserine (R01777, EC 2.3.1.46). Catalysed by homoserine O-acetyltransferase/O-succinyltransferase: ERJ70_14040.
5) O-Succinyl-L-homoserine <=> L-Cystathionine. O-Succinyl-L-homoserine + L-Cysteine <=> L-Cystathionine + Succinate (R03260, EC 2.5.1.48). Catalysed by cystathionine gamma-synthase: ERJ70_18305.
6) From the product of step 3: L-Homoserine <=> O-Phospho-L-homoserine. Reaction R01771 (ERJ70_13350), as in step 4 of module M00018.
7) O-Phospho-L-homoserine <=> L-Cystathionine. Reaction R13363. No gene is listed for this step.
8) L-Cystathionine <=> L-Homocysteine. L-Cystathionine + H2O <=> L-Homocysteine + Ammonia + Pyruvate (R01286, EC 4.4.1.13). Catalysed by cysteine-S-conjugate beta-lyase: ERJ70_13245.
9) L-Homocysteine <=> L-Methionine. Reaction R00946 or R04405. No gene is listed for this step.

Pimeloyl-ACP biosynthesis, BioC-BioH pathway, malonyl-ACP => pimeloyl-ACP (module M00572, partly present):
1) Malonyl-[acyl-carrier protein] <=> Malonyl-[acp] methyl ester. Reaction R09543. No gene is listed for this step.
2) Malonyl-[acp] methyl ester <=> 3-Ketoglutaryl-[acp] methyl ester. Malonyl-[acp] methyl ester + Malonyl-[acyl-carrier protein] <=> 3-Ketoglutaryl-[acp] methyl ester + CO2 + Acyl-carrier protein (R10115, EC 2.3.1.179). Catalysed by 3-oxoacyl-[acyl-carrier-protein] synthase II: fabF.
3) 3-Ketoglutaryl-[acp] methyl ester <=> 3-Hydroxyglutaryl-[acp] methyl ester. 3-Ketoglutaryl-[acp] methyl ester + NADPH + H+ <=> 3-Hydroxyglutaryl-[acp] methyl ester + NADP+ (R10116, EC 1.1.1.100). Catalysed by 3-oxoacyl-[acyl-carrier protein] reductase: ERJ70_00890, fabG, ERJ70_09250, ERJ70_12690, ERJ70_14700, ERJ70_15390.
4) 3-Hydroxyglutaryl-[acp] methyl ester <=> Enoylglutaryl-[acp] methyl ester. 3-Hydroxyglutaryl-[acp] methyl ester <=> Enoylglutaryl-[acp] methyl ester + H2O (R10117, EC 4.2.1.59). Catalysed by 3-hydroxyacyl-[acyl-carrier-protein] dehydratase: fabZ.
5) Enoylglutaryl-[acp] methyl ester <=> Glutaryl-[acp] methyl ester. Enoylglutaryl-[acp] methyl ester + NADPH + H+ <=> Glutaryl-[acp] methyl ester + NADP+ (R10118, EC 1.3.1.10). Catalysed by enoyl-[acyl-carrier protein] reductase I: fabI.
6) Glutaryl-[acp] methyl ester <=> 3-Ketopimeloyl-[acp] methyl ester. Glutaryl-[acp] methyl ester + Malonyl-[acyl-carrier protein] <=> 3-Ketopimeloyl-[acp] methyl ester + CO2 + Acyl-carrier protein (R10119, EC 2.3.1.179). Catalysed by 3-oxoacyl-[acyl-carrier-protein] synthase II: fabF.
7) 3-Ketopimeloyl-[acp] methyl ester <=> 3-Hydroxypimeloyl-[acp] methyl ester. 3-Ketopimeloyl-[acp] methyl ester + NADPH + H+ <=> 3-Hydroxypimeloyl-[acp] methyl ester + NADP+ (R10120, EC 1.1.1.100). Catalysed by 3-oxoacyl-[acyl-carrier protein] reductase: ERJ70_00890, fabG, ERJ70_09250, ERJ70_12690, ERJ70_14700, ERJ70_15390.
8) 3-Hydroxypimeloyl-[acp] methyl ester <=> Enoylpimeloyl-[acp] methyl ester. 3-Hydroxypimeloyl-[acp] methyl ester <=> Enoylpimeloyl-[acp] methyl ester + H2O (R10121, EC 4.2.1.59). Catalysed by 3-hydroxyacyl-[acyl-carrier-protein] dehydratase: fabZ.
9) Enoylpimeloyl-[acp] methyl ester <=> Pimeloyl-[acyl-carrier protein] methyl ester. Enoylpimeloyl-[acp] methyl ester + NADPH + H+ <=> Pimeloyl-[acyl-carrier protein] methyl ester + NADP+ (R10122, EC 1.3.1.10). Catalysed by enoyl-[acyl-carrier protein] reductase I: fabI.
10) Pimeloyl-[acyl-carrier protein] methyl ester <=> Pimeloyl-[acyl-carrier protein]. Reaction R09725. No gene is listed for this step.

Thiamine biosynthesis, prokaryotes, AIR (+ DXP/glycine) => TMP/TPP (module M00895, partly present):
1) Sulfur-carrier protein <=> Adenylyl-[sulfur-carrier protein]. Sulfur-carrier protein + ATP <=> Adenylyl-[sulfur-carrier protein] + Diphosphate (R07459, EC 2.7.7.73). Catalysed by sulfur carrier protein ThiS adenylyltransferase: ERJ70_03260.
2) Adenylyl-[sulfur-carrier protein] <=> Thiocarboxy-[sulfur-carrier protein]. [Enzyme]-S-sulfanylcysteine + Adenylyl-[sulfur-carrier protein] + Reduced acceptor <=> AMP + Thiocarboxy-[sulfur-carrier protein] + [Enzyme]-cysteine + Acceptor (R07461, EC 2.8.1.4). Catalysed by tRNA uracil 4-sulfurtransferase: thiI (ERJ70_12745).
3) New starting compound: Glycine <=> Iminoglycine. Glycine + Oxygen <=> Iminoglycine + Hydrogen peroxide (R07463, EC 1.4.3.19). Catalysed by glycine oxidase: thiO (ERJ70_03245).
4) 1-Deoxy-D-xylulose 5-phosphate + Iminoglycine + Thiocarboxy-[sulfur-carrier protein] <=> 2-[(2R,5Z)-2-Carboxy-4-methylthiazol-5(2H)-ylidene]ethyl phosphate. 1-Deoxy-D-xylulose 5-phosphate + Iminoglycine + Thiocarboxy-[sulfur-carrier protein] <=> 2-[(2R,5Z)-2-Carboxy-4-methylthiazol-5(2H)-ylidene]ethyl phosphate + Sulfur-carrier protein + 2 H2O (R10247, EC 2.8.1.10). Catalysed by thiazole synthase: ERJ70_03255.
5) 2-[(2R,5Z)-2-Carboxy-4-methylthiazol-5(2H)-ylidene]ethyl phosphate <=> 2-(2-Carboxy-4-methylthiazol-5-yl)ethyl phosphate (R09977, EC 5.3.99.10). Catalysed by thiazole tautomerase (transcriptional regulator TenI): tenI (ERJ70_03240).
6) New starting compound: Aminoimidazole ribotide <=> 4-Amino-2-methyl-5-(phosphooxymethyl)pyrimidine. Reaction R03472. No gene is listed for this step.
7) 4-Amino-2-methyl-5-(phosphooxymethyl)pyrimidine <=> 4-Amino-5-hydroxymethyl-2-methylpyrimidine diphosphate. Reaction R04509 (thiD), as in step 3 of module M00899.
8) 4-Amino-5-hydroxymethyl-2-methylpyrimidine diphosphate + 2-(2-Carboxy-4-methylthiazol-5-yl)ethyl phosphate <=> Thiamin monophosphate. 4-Amino-5-hydroxymethyl-2-methylpyrimidine diphosphate + 2-(2-Carboxy-4-methylthiazol-5-yl)ethyl phosphate <=> Thiamin monophosphate + Diphosphate + CO2 (R10712, EC 2.5.1.3). Catalysed by thiamine-phosphate pyrophosphorylase: ERJ70_01050.
9) Thiamin monophosphate <=> Thiamin diphosphate. ATP + Thiamin monophosphate <=> ADP + Thiamin diphosphate (R00617, EC 2.7.4.16). Catalysed by thiamine-monophosphate kinase: thiL (ERJ70_01720).

Lysine biosynthesis, acetyl-DAP pathway, aspartate => lysine (module M00525, partly present):
1) L-Aspartate <=> 4-Phospho-L-aspartate. Reaction R00480 (dapG, ERJ70_10995), as in step 1 of module M00018.
2) 4-Phospho-L-aspartate <=> L-Aspartate 4-semialdehyde. Reaction R02291 (asd), as in step 2 of module M00018.
3) L-Aspartate 4-semialdehyde <=> (2S,4S)-4-Hydroxy-2,3,4,5-tetrahydrodipicolinate. L-Aspartate 4-semialdehyde + Pyruvate <=> (2S,4S)-4-Hydroxy-2,3,4,5-tetrahydrodipicolinate + H2O (R10147, EC 4.3.3.7). Catalysed by 4-hydroxy-tetrahydrodipicolinate synthase: dapA (ERJ70_09195), dapA (ERJ70_09835).
4) (2S,4S)-4-Hydroxy-2,3,4,5-tetrahydrodipicolinate <=> 2,3,4,5-Tetrahydrodipicolinate. Reaction R04198 or R04199. No gene is listed for this step.
